# Cardiolipin Biosynthesis CL(11:0/18:0/18:2(9Z,11Z)/i-19:0) (SMP0185125)

Organism: Homo sapiens
Category: Metabolite Pathway / Metabolic

## Summary
Cardiolipin (CL) is an important component of the inner mitochondrial membrane where it constitutes about 20% of the total lipid composition. It is essential for the optimal function of numerous enzymes that are involved in mitochondrial energy metabolism (Wikipedia). Cardiolipin biosynthesis occurs mainly in the mitochondria, but there also exists an alternative synthesis route for CDP-diacylglycerol that takes place in the endoplasmic reticulum. This second route may supplement this pathway. All membrane-localized enzymes are coloured dark green in the image. First, dihydroxyacetone phosphate (or glycerone phosphate) from glycolysis is used by the cytosolic enzyme glycerol-3-phosphate dehydrogenase [NAD(+)] to synthesize sn-glycerol 3-phosphate. Second, the mitochondrial outer membrane enzyme glycerol-3-phosphate acyltransferase esterifies an acyl-group to the sn-1 position of sn-glycerol 3-phosphate to form 1-acyl-sn-glycerol 3-phosphate (lysophosphatidic acid or LPA). Third, the enzyme 1-acyl-sn-glycerol-3-phosphate acyltransferase converts LPA into phosphatidic acid (PA or 1,2-diacyl-sn-glycerol 3-phosphate) by esterifying an acyl-group to the sn-2 position of the glycerol backbone. PA is then transferred to the inner mitochondrial membrane to continue cardiolipin synthesis. Fourth, magnesium-dependent phosphatidate cytidylyltransferase catalyzes the conversion of PA into CDP-diacylglycerol. Fifth, CDP-diacylglycerol--glycerol-3-phosphate 3-phosphatidyltransferase synthesizes phosphatidylglycerophosphate (PGP). Sixth, phosphatidylglycerophosphatase and protein-tyrosine phosphatase dephosphorylates PGP to form phosphatidylglycerol (PG). Last, cardiolipin synthase catalyzes the synthesis of cardiolipin by transferring a phosphatidyl group from a second CDP-diacylglycerol to PG. It requires a divalent metal cation cofactor.

## Proteins
Glycerol-3-phosphate dehydrogenase [NAD(+)], cytoplasmic (GPD1, P21695); 1-Acyl-sn-glycerol-3-phosphate acyltransferase epsilon (AGPAT5, Q9NUQ2); Phosphatidate cytidylyltransferase 2 (CDS2, O95674); CDP-diacylglycerol--glycerol-3-phosphate 3-phosphatidyltransferase, mitochondrial (PGS1, Q32NB8); Phosphatidylglycerophosphatase and protein-tyrosine phosphatase 1 (PTPMT1, Q8WUK0); Cardiolipin synthase (CRLS1, Q9UJA2); Glycerol-3-phosphate acyltransferase

## Genes in the diagram
GPAM

## Metabolites
CDP-DG(18:2(9Z,11Z)/i-19:0); Coenzyme A; Cytidine monophosphate; Cytidine triphosphate; Dihydroxyacetone phosphate; Glycerol 3-phosphate; Hydrogen Ion; NAD; NADH; PG(16:0/16:0); Phosphate; Pyrophosphate; Stearoyl-CoA; Undecanoyl-CoA; Water

## Reactions among these elements
1. Dihydroxyacetone phosphate + NADH => Glycerol 3-phosphate + NAD; catalyst: Glycerol-3-phosphate dehydrogenase [NAD(+)], cytoplasmic (GPD1)

## References
PMID 16678169, PMID 21173190, PMID 22409430, PMID 18238778, PMID 24549054, PMID 7772607, PMID 14702039, PMID 17974005